One subsystem of AGORA 1.03 Streptococcus australis ATCC 700641, a genome-scale metabolic model of Streptococcus australis ATCC 700641: 14 reactions and 11 genes.

reaction | equation | compartment | EC | gene rule | PMID
Arginine deiminase | L-argininium(1+) + H2O => L-citrulline + Ammonium | cytosol | - | g.3629.peg.358 or g.3629.peg.358 | -
arginine decarboxylase | L-argininium(1+) + H+ => agmatinium(2+) + CO2 | cytosol | 4.1.1.19 | g.3629.peg.1731 | -
Agmantine deiminase | agmatinium(2+) + H2O => N-Carbamoylputrescine + Ammonium | cytosol | - | g.3629.peg.1354 | -
Carbamate kinase | ATP + CO2 + Ammonium <=> ADP + Carbamoyl phosphate + 2 H+ | cytosol | 2.7.2.2 | g.3629.peg.490 | -
N-acetylornithine carbamoyltransferase | N(2)-acetyl-L-ornithine + Carbamoyl phosphate => N-Acetyl-L-citrulline + phosphate | cytosol | - | 888833.3.peg.1050 | -
L-Erythro-4-Hydroxyglutamate:2-Oxoglutarate Aminotransferase | 2-Oxoglutarate + erythro-4-hydroxy-L-glutamate(1-) => 4-hydroxy-2-oxoglutarate(2-) + L-glutamate(1-) | cytosol | 2.6.1.23 | g.3629.peg.1820 | -
glutamate 5-kinase | ATP + L-glutamate(1-) => ADP + L-Glutamate 5-phosphate | cytosol | 2.7.2.11 | 888833.3.peg.876 | -
ornithine transacetylase | N(2)-acetyl-L-ornithine + L-glutamate(1-) <=> N-acetyl-L-glutamate(2-) + Ornithine | cytosol | 2.3.1.35 | 888833.3.peg.117 | -
ornithine transaminase | 2-Oxoglutarate + Ornithine => L-Glutamate 5-semialdehyde + L-glutamate(1-) | cytosol | 2.6.1.13 | - | -
gamma-glutamyl-gamma aminobutyric acid dehydrogenase | gamma-glutamyl-gamma-butyraldehyde + H2O + NADP+ <=> gamma-glutamyl-gamma aminobutyric acid + 2 H+ + NADPH | cytosol | 1.2.1.- | g.3629.peg.1307 | -
Gamma-glutamyl-gamma aminobutyric acid dehydrogenase, NAD | gamma-glutamyl-gamma-butyraldehyde + H2O + NAD+ <=> gamma-glutamyl-gamma aminobutyric acid + 2 H+ + NADH | cytosol | - | g.3629.peg.1307 | -
methylthioadenosine nucleosidase | 5-Methylthioadenosine + H2O => 5-Methylthio-D-ribose + Adenine | cytosol | 3.2.2.16, 3.2.2.9 | g.3629.peg.555 and g.3629.peg.555 | -
Succinylarginine dihydrolase | 2 H2O + 2 H+ + N2-Succinyl-L-arginine => CO2 + 2 Ammonium + N2-Succinyl-L-ornithine | cytosol | 3.5.3.23 | g.3629.peg.358 | -
urease | H2O + 2 H+ + Urea => CO2 + 2 Ammonium | cytosol | 3.5.1.5 | g.3629.peg.1462 | -

Genes: 888833.3.peg.1050, g.3629.peg.1354, g.3629.peg.358, g.3629.peg.1731, g.3629.peg.490, g.3629.peg.1820, g.3629.peg.1307, 888833.3.peg.876, g.3629.peg.555, 888833.3.peg.117, g.3629.peg.1462

Subsystem: Arginine and proline metabolism